Pathway: Metabolic pathways - Lactobacillus delbrueckii subsp. bulgaricus 2038 (part 3 of 3)
KEGG pathway ldl01100
Organism: Lactobacillus delbrueckii subsp. bulgaricus 2038 (Prokaryotes > Bacteria > Bacilli > Lactobacillus)
Projected from a reference pathway through KEGG orthologs, so not all of it need apply to this organism.

[Further reactions]
IMP <=> GMP. IMP + Ammonia + NADP+ <=> GMP + NADPH + H+ (R01134, EC 1.7.1.7). Catalysed by GMP reductase: LBU_0228.
Dimethylallyl diphosphate <=> tRNA containing 6-isopentenyladenosine. Dimethylallyl diphosphate + tRNA adenine <=> Diphosphate + tRNA containing 6-isopentenyladenosine (R01122, EC 2.5.1.75). Catalysed by tRNA dimethylallyltransferase: LBU_1264.
D-Fructose 1-phosphate <=> Glycerone phosphate. D-Fructose 1-phosphate <=> Glycerone phosphate + D-Glyceraldehyde (R02568, EC 4.1.2.13). Catalysed by fructose-bisphosphate aldolase, class II: LBU_1325.
D-Fructose 1-phosphate <=> D-Fructose 1,6-bisphosphate. ATP + D-Fructose 1-phosphate <=> ADP + D-Fructose 1,6-bisphosphate (R13203, EC 2.7.1.56). Catalysed by 1-phosphofructokinase: LBU_1658.
D-Mannose <=> D-Mannose 6-phosphate. Protein N(pi)-phospho-L-histidine + D-Mannose <=> Protein histidine + D-Mannose 6-phosphate (R02630, EC 2.7.1.191). Catalysed by mannose PTS system EIIAB component: LBU_1522; mannose PTS system EIIC component: LBU_1521; mannose PTS system EIID component: LBU_1520.
D-Fructose <=> D-Fructose 1-phosphate. Protein N(pi)-phospho-L-histidine + D-Fructose <=> Protein histidine + D-Fructose 1-phosphate (R03232, EC 2.7.1.202). Catalysed by fructose PTS system EIIBC or EIIC component: LBU_1657.
beta-D-Glucose <=> beta-D-Glucose 6-phosphate. ATP + beta-D-Glucose <=> ADP + beta-D-Glucose 6-phosphate (R01600, EC 2.7.1.2). Catalysed by glucokinase: LBU_0083.
alpha-D-Glucose 6-phosphate <=> alpha-D-Glucose. Protein N(pi)-phospho-L-histidine + D-Glucose <=> Protein histidine + alpha-D-Glucose 6-phosphate (R02738, EC 2.7.1.199). Catalysed by sugar PTS system EIIA component: LBU_0797, LBU_1685.
CMP <=> Cytidine. CMP + H2O <=> Cytidine + Orthophosphate (R00511, EC 3.1.3.5). Catalysed by 5'-nucleotidase: LBU_1173.
Cytidine <=> Uridine. Cytidine + H2O <=> Uridine + Ammonia (R01878, EC 3.5.4.5). Catalysed by cytidine deaminase: LBU_1070.
CMP <=> Cytidine. ATP + Cytidine <=> ADP + CMP (R00513, EC 2.7.1.48). Catalysed by uridine kinase: LBU_0425, LBU_0426.
CMP <=> Cytidine. UTP + Cytidine <=> UDP + CMP (R00516). Catalysed by uridine kinase: LBU_0425, LBU_0426.
CMP <=> Cytidine. GTP + Cytidine <=> GDP + CMP (R00517, EC 2.7.1.48). Catalysed by uridine kinase: LBU_0425, LBU_0426.
CMP <=> Cytidine. dATP + Cytidine <=> dADP + CMP (R01548). Catalysed by uridine kinase: LBU_0425, LBU_0426.
CMP <=> Cytidine. dGTP + Cytidine <=> dGDP + CMP (R02091). Catalysed by uridine kinase: LBU_0425, LBU_0426.
CMP <=> Cytidine. dCTP + Cytidine <=> dCDP + CMP (R02371). Catalysed by uridine kinase: LBU_0425, LBU_0426.
CMP <=> Cytidine. dUTP + Cytidine <=> dUDP + CMP (R02372). Catalysed by uridine kinase: LBU_0425, LBU_0426.
CDP <=> CMP. ATP + CMP <=> ADP + CDP (R00512, EC 2.7.4.25). Catalysed by CMP/dCMP kinase: LBU_0728.
CTP <=> dCTP. dCTP + Thioredoxin disulfide + H2O <=> CTP + Thioredoxin (R02022, EC 1.17.4.2). Catalysed by ribonucleoside-triphosphate reductase (thioredoxin): LBU_0061.
dUTP <=> UTP. dUTP + Thioredoxin disulfide + H2O <=> UTP + Thioredoxin (R02023, EC 1.17.4.2). Catalysed by ribonucleoside-triphosphate reductase (thioredoxin): LBU_0061.
dUDP <=> dUMP. ATP + dUMP <=> ADP + dUDP (R02098, EC 2.7.4.9). Catalysed by dTMP kinase: LBU_1392.
dUMP <=> dCMP. dCMP + H2O <=> dUMP + Ammonia (R01663, EC 3.5.4.12). Catalysed by dCMP deaminase: LBU_0270.
dUTP <=> UTP. UTP + Formate <=> dUTP + CO2 + H2O (R11635, EC 1.1.98.6). Catalysed by ribonucleoside-triphosphate reductase (formate): LBU_0165.
CTP <=> dCTP. CTP + Formate <=> dCTP + CO2 + H2O (R11636, EC 1.1.98.6). Catalysed by ribonucleoside-triphosphate reductase (formate): LBU_0165.
alpha-D-Ribose 1-phosphate <=> D-Ribose 5-phosphate (R01057, EC 5.4.2.2). Catalysed by phosphoglucomutase: LBU_1503.
UMP <=> Uridine. UMP + H2O <=> Uridine + Orthophosphate (R00963, EC 3.1.3.5). Catalysed by 5'-nucleotidase: LBU_1173.
UMP <=> Uracil. UMP + Diphosphate <=> Uracil + 5-Phospho-alpha-D-ribose 1-diphosphate (R00966, EC 2.4.2.9). Catalysed by uracil phosphoribosyltransferase: LBU_0597; pyrimidine operon attenuation protein / uracil phosphoribosyltransferase: LBU_1399, LBU_1729.
UMP <=> Uridine. UTP + Uridine <=> UDP + UMP (R00967). Catalysed by uridine kinase: LBU_0425, LBU_0426.
UMP <=> Uridine. GTP + Uridine <=> GDP + UMP (R00968, EC 2.7.1.48). Catalysed by uridine kinase: LBU_0425, LBU_0426.
UMP <=> Uridine. ITP + Uridine <=> IDP + UMP (R00970). Catalysed by uridine kinase: LBU_0425, LBU_0426.
UMP <=> Uridine. dGTP + Uridine <=> dGDP + UMP (R01880). Catalysed by uridine kinase: LBU_0425, LBU_0426.
UMP <=> Uridine. dTTP + Uridine <=> dTDP + UMP (R02097). Catalysed by uridine kinase: LBU_0425, LBU_0426.
UMP <=> Uridine. dCTP + Uridine <=> dCDP + UMP (R02327). Catalysed by uridine kinase: LBU_0425, LBU_0426.
UMP <=> Uridine. dUTP + Uridine <=> dUDP + UMP (R02332). Catalysed by uridine kinase: LBU_0425, LBU_0426.
Thiamin diphosphate <=> Thiamin monophosphate. Thiamin diphosphate + H2O <=> Thiamin monophosphate + Orthophosphate (R00615, EC 3.6.1.-). Catalysed by ribosome biogenesis GTPase / thiamine phosphate phosphatase: LBU_1204.
Thiamin diphosphate <=> Thiamin triphosphate. Thiamin diphosphate + ADP <=> Thiamin triphosphate + AMP (R11319, EC 2.7.4.3). Catalysed by adenylate kinase: LBU_0341.
L-Homocysteine <=> L-Methionine. S-Methyl-L-methionine + L-Homocysteine <=> 2 L-Methionine (R11063, EC 2.1.1.10). Catalysed by homocysteine S-methyltransferase: LBU_0208, LBU_0247.
meso-2,6-Diaminoheptanedioate <=> UDP-N-acetylmuramoyl-L-alanyl-gamma-D-glutamyl-meso-2,6-diaminopimelate. ATP + UDP-N-acetylmuramoyl-L-alanyl-D-glutamate + meso-2,6-Diaminoheptanedioate <=> ADP + Orthophosphate + UDP-N-acetylmuramoyl-L-alanyl-gamma-D-glutamyl-meso-2,6-diaminopimelate (R02788, EC 6.3.2.13). Catalysed by UDP-N-acetylmuramoyl-L-alanyl-D-glutamate--2,6-diaminopimelate ligase: LBU_1661.
UDP-N-acetylmuramoyl-L-alanyl-gamma-D-glutamyl-meso-2,6-diaminopimelate <=> UDP-N-acetylmuramoyl-L-alanyl-D-glutamyl-6-carboxy-L-lysyl-D-alanyl-D-alanine. ATP + UDP-N-acetylmuramoyl-L-alanyl-gamma-D-glutamyl-meso-2,6-diaminopimelate + D-Alanyl-D-alanine <=> ADP + Orthophosphate + UDP-N-acetylmuramoyl-L-alanyl-D-glutamyl-6-carboxy-L-lysyl-D-alanyl-D-alanine (R04617, EC 6.3.2.10). Catalysed by UDP-N-acetylmuramoyl-tripeptide--D-alanyl-D-alanine ligase: LBU_0287.
UDP-N-acetylmuramoyl-L-alanyl-D-glutamyl-6-carboxy-L-lysyl-D-alanyl-D-alanine <=> Undecaprenyl-diphospho-N-acetylmuramoyl-L-alanyl-D-glutamyl-meso-2,6-diaminopimeloyl-D-alanyl-D-alanine. UDP-N-acetylmuramoyl-L-alanyl-D-glutamyl-6-carboxy-L-lysyl-D-alanyl-D-alanine + di-trans,poly-cis-Undecaprenyl phosphate <=> UMP + Undecaprenyl-diphospho-N-acetylmuramoyl-L-alanyl-D-glutamyl-meso-2,6-diaminopimeloyl-D-alanyl-D-alanine (R05630, EC 2.7.8.13). Catalysed by phospho-N-acetylmuramoyl-pentapeptide-transferase: LBU_0632.
Undecaprenyl-diphospho-N-acetylmuramoyl-L-alanyl-D-glutamyl-meso-2,6-diaminopimeloyl-D-alanyl-D-alanine <=> Undecaprenyl-diphospho-N-acetylmuramoyl-(N-acetylglucosamine)-L-alanyl-D-glutamyl-meso-2,6-diaminopimeloyl-D-alanyl-D-alanine. Undecaprenyl-diphospho-N-acetylmuramoyl-L-alanyl-D-glutamyl-meso-2,6-diaminopimeloyl-D-alanyl-D-alanine + UDP-N-acetyl-alpha-D-glucosamine <=> Undecaprenyl-diphospho-N-acetylmuramoyl-(N-acetylglucosamine)-L-alanyl-D-glutamyl-meso-2,6-diaminopimeloyl-D-alanyl-D-alanine + UDP (R05032, EC 2.4.1.227). Catalysed by UDP-N-acetylglucosamine--N-acetylmuramyl-(pentapeptide) pyrophosphoryl-undecaprenol N-acetylglucosamine transferase: LBU_0634.
Sucrose <=> D-Glucose + D-Fructose. Sucrose + H2O <=> D-Fructose + D-Glucose (R00801, EC 3.2.1.20). Catalysed by alpha-glucosidase: LBU_0149.
Sucrose <=> D-Glucose 1-phosphate. Sucrose + Orthophosphate <=> D-Fructose + D-Glucose 1-phosphate (R00803, EC 2.4.1.7). Catalysed by sucrose phosphorylase: LBU_0042.
O-Succinyl-L-homoserine <=> 2-Oxobutanoate. O-Succinyl-L-homoserine + H2O <=> 2-Oxobutanoate + Succinate + Ammonia (R00999, EC 2.5.1.48). Catalysed by cystathionine gamma-synthase: LBU_1229.
O-Succinyl-L-homoserine <=> L-Homocysteine. O-Succinyl-L-homoserine + Hydrogen sulfide <=> L-Homocysteine + Succinate (R01288, EC 2.5.1.48). Catalysed by cystathionine gamma-synthase: LBU_1229.
Nicotinate D-ribonucleotide <=> Nicotinate. Nicotinate D-ribonucleotide + Diphosphate + ADP + Orthophosphate <=> Nicotinate + 5-Phospho-alpha-D-ribose 1-diphosphate + ATP + H2O + H+ (R01724, EC 6.3.4.21). Catalysed by nicotinate phosphoribosyltransferase: LBU_0255.
Nicotinate D-ribonucleotide <=> Deamino-NAD+. Deamino-NAD+ + H2O <=> AMP + Nicotinate D-ribonucleotide (R03004, EC 3.6.1.22). Catalysed by NAD+ diphosphatase: LBU_0402.
Nicotinate D-ribonucleotide <=> Nicotinate D-ribonucleoside. Nicotinate D-ribonucleotide + H2O <=> Nicotinate D-ribonucleoside + Orthophosphate (R03346, EC 3.1.3.5). Catalysed by 5'-nucleotidase: LBU_1173.
NAD+ <=> NADP+. ATP + NAD+ <=> ADP + NADP+ (R00104, EC 2.7.1.23). Catalysed by NAD+ kinase: LBU_0487.
NAD+ <=> Nicotinamide. NAD+ + Histone N6-acetyl-L-lysine + H2O <=> Nicotinamide + Histone-L-lysine + O-Acetyl-ADP-ribose + H+ (R10633, EC 2.3.1.286). Catalysed by NAD-dependent protein deacetylase/lipoamidase: LBU_0128.
NAD+ <=> Nicotinamide. NAD+ + Protein N6-acetyl-L-lysine + H2O <=> Nicotinamide + Protein lysine + O-Acetyl-ADP-ribose + H+ (R10634, EC 2.3.1.286). Catalysed by NAD-dependent protein deacetylase/lipoamidase: LBU_0128.
dGDP <=> dGTP. dGTP + Pyruvate <=> dGDP + Phosphoenolpyruvate (R01858, EC 2.7.1.40). Catalysed by pyruvate kinase: LBU_0717.
dGDP <=> dGMP. ATP + dGMP <=> ADP + dGDP (R02090, EC 2.7.4.8). Catalysed by guanylate kinase: LBU_1211, LBU_1639.
dCDP <=> dCMP. ATP + dCMP <=> ADP + dCDP (R01665, EC 2.7.4.25). Catalysed by CMP/dCMP kinase: LBU_0728.
L-Alanine <=> D-Alanine (R00401, EC 5.1.1.1). Catalysed by alanine racemase: LBU_0290.
Pyridoxamine phosphate <=> Pyridoxamine. ATP + Pyridoxamine <=> ADP + Pyridoxamine phosphate (R02493, EC 2.7.1.35). Catalysed by pyridoxine kinase: LBU_0023.
O-Phospho-L-serine <=> L-Cysteine. O-Phospho-L-serine + Hydrogen sulfide <=> L-Cysteine + Orthophosphate (R07274, EC 2.5.1.47). Catalysed by cysteine synthase: LBU_1136, LBU_1253.
Thymidine <=> dTMP. ATP + Thymidine <=> ADP + dTMP (R01567, EC 2.7.1.21). Catalysed by thymidine kinase: LBU_0593.
Thymidine <=> dTMP. dTMP + H2O <=> Thymidine + Orthophosphate (R01569, EC 3.1.3.5). Catalysed by 5'-nucleotidase: LBU_1173.
Biotin <=> Biotinyl-5'-AMP. ATP + Biotin <=> Diphosphate + Biotinyl-5'-AMP (R01074, EC 6.3.4.15). Catalysed by BirA family transcriptional regulator, biotin operon repressor / biotin---[acetyl-CoA-carboxylase] ligase: LBU_0772.
Biotinyl-5'-AMP <=> Holo-[carboxylase]. Biotinyl-5'-AMP + Apo-[carboxylase] <=> AMP + Holo-[carboxylase] (R05145, EC 6.3.4.15). Catalysed by BirA family transcriptional regulator, biotin operon repressor / biotin---[acetyl-CoA-carboxylase] ligase: LBU_0772.
HCO3- <=> CO2. HCO3- + H+ <=> CO2 + H2O (R10092, EC 4.2.1.1). Catalysed by carbonic anhydrase: LBU_0393.
Starch <=> Dextrin. Starch <=> Dextrin + Maltose (R02112, EC 3.2.1.133). Catalysed by cyclomaltodextrinase / maltogenic alpha-amylase / neopullulanase: LBU_1504.
Cyclomaltodextrin <=> Maltodextrin. Cyclomaltodextrin + H2O <=> Maltodextrin (R03122, EC 3.2.1.54). Catalysed by cyclomaltodextrinase / maltogenic alpha-amylase / neopullulanase: LBU_1504.
Maltodextrin <=> Maltose. Maltodextrin + H2O <=> Maltose (R11262, EC 3.2.1.133). Catalysed by cyclomaltodextrinase / maltogenic alpha-amylase / neopullulanase: LBU_1504.
Maltose <=> D-Glucose. Maltose + H2O <=> 2 D-Glucose (R00028, EC 3.2.1.20). Catalysed by alpha-glucosidase: LBU_0149.
Tetrahydrobiopterin <=> 7,8-Dihydrobiopterin. Tetrahydrobiopterin + NADP+ <=> 7,8-Dihydrobiopterin + NADPH + H+ (R11765, EC 1.5.1.3). Catalysed by dihydrofolate reductase: LBU_0680.
Propanoate <=> Propanoyl phosphate. ATP + Propanoate <=> ADP + Propanoyl phosphate (R01353, EC 2.7.2.1). Catalysed by acetate kinase: LBU_0581.
D-Tagatose 6-phosphate <=> D-Tagatose 1,6-bisphosphate. D-Tagatose 6-phosphate + ATP <=> D-Tagatose 1,6-bisphosphate + ADP (R03236, EC 2.7.1.11). Catalysed by 6-phosphofructokinase 1: LBU_0716; ATP-dependent phosphofructokinase / diphosphate-dependent phosphofructokinase: LBU_1502.
D-Tagatose 6-phosphate <=> D-Tagatose 1,6-bisphosphate. CTP + D-Tagatose 6-phosphate <=> CDP + D-Tagatose 1,6-bisphosphate (R03237, EC 2.7.1.11). Catalysed by 6-phosphofructokinase 1: LBU_0716.
D-Tagatose 6-phosphate <=> D-Tagatose 1,6-bisphosphate. UTP + D-Tagatose 6-phosphate <=> UDP + D-Tagatose 1,6-bisphosphate (R03238, EC 2.7.1.11). Catalysed by 6-phosphofructokinase 1: LBU_0716.
D-Tagatose 6-phosphate <=> D-Tagatose 1,6-bisphosphate. ITP + D-Tagatose 6-phosphate <=> IDP + D-Tagatose 1,6-bisphosphate (R03239, EC 2.7.1.11). Catalysed by 6-phosphofructokinase 1: LBU_0716.
3'-Phosphoadenylyl sulfate <=> Adenylyl sulfate. 3'-Phosphoadenylyl sulfate + H2O <=> Adenylyl sulfate + Orthophosphate (R00508, EC 3.1.3.7). Catalysed by bifunctional oligoribonuclease and PAP phosphatase NrnA: LBU_1370.
UDP-L-arabinose <=> UDP-L-arabinofuranose (R09009, EC 5.4.99.9). Catalysed by UDP-galactopyranose mutase: LBU_1593.
Lactose <=> alpha-D-Glucose + D-Galactose. Lactose + H2O <=> alpha-D-Glucose + D-Galactose (R01678, EC 3.2.1.23). Catalysed by beta-galactosidase: LBU_1026.
sn-Glycerol 3-phosphate <=> Glycerone phosphate. sn-Glycerol 3-phosphate + NAD+ <=> Glycerone phosphate + NADH + H+ (R00842, EC 1.1.1.94). Catalysed by glycerol-3-phosphate dehydrogenase (NAD(P)+): LBU_0515, LBU_1603.
sn-Glycerol 3-phosphate <=> Glycerone phosphate. sn-Glycerol 3-phosphate + NADP+ <=> Glycerone phosphate + NADPH + H+ (R00844, EC 1.1.1.94). Catalysed by glycerol-3-phosphate dehydrogenase (NAD(P)+): LBU_0515, LBU_1603.
sn-Glycerol 3-phosphate <=> Glycerol. ATP + Glycerol <=> ADP + sn-Glycerol 3-phosphate (R00847, EC 2.7.1.30). Catalysed by glycerol kinase: LBU_1719.
sn-Glycerol 3-phosphate <=> 1-Acyl-sn-glycerol 3-phosphate. Acyl phosphate + sn-Glycerol 3-phosphate <=> 1-Acyl-sn-glycerol 3-phosphate + Orthophosphate (R12241, EC 2.3.1.275). Catalysed by acyl phosphate:glycerol-3-phosphate acyltransferase: LBU_0187, LBU_0842.
1,2-Diacyl-sn-glycerol <=> Phosphatidate. ATP + 1,2-Diacyl-sn-glycerol <=> ADP + Phosphatidate (R02240, EC 2.7.1.107). Catalysed by diacylglycerol kinase (ATP): LBU_0389.
Diglucosyldiacylglycerol <=> Glycerophosphoglycoglycerolipid. Phosphatidylglycerol + Diglucosyldiacylglycerol <=> 1,2-Diacyl-sn-glycerol + Glycerophosphoglycoglycerolipid (R05081, EC 2.7.8.20). Catalysed by lipoteichoic acid synthase: LBU_0585, LBU_0788.
1,2-Diacyl-sn-glycerol <=> 1,2-Diacyl-3-alpha-D-glucosyl-sn-glycerol. UDP-glucose + 1,2-Diacyl-sn-glycerol <=> UDP + 1,2-Diacyl-3-alpha-D-glucosyl-sn-glycerol (R10850, EC 2.4.1.337). Catalysed by 1,2-diacylglycerol 3-alpha-glucosyltransferase: LBU_0785.
alpha-Kojibiosyldiacylglycerol <=> Glycerophosphoglycoglycerolipid. Phosphatidylglycerol + alpha-Kojibiosyldiacylglycerol <=> 1,2-Diacyl-sn-glycerol + Glycerophosphoglycoglycerolipid (R10849, EC 2.7.8.20). Catalysed by lipoteichoic acid synthase: LBU_0585, LBU_0788.
N-Acetyl-D-glucosamine 6-phosphate <=> D-Glucosamine 6-phosphate. N-Acetyl-D-glucosamine 6-phosphate + H2O <=> D-Glucosamine 6-phosphate + Acetate (R02059, EC 3.5.1.25). Catalysed by N-acetylglucosamine-6-phosphate deacetylase: LBU_0150.
CDP-diacylglycerol <=> Phosphatidylglycerophosphate. CDP-diacylglycerol + sn-Glycerol 3-phosphate <=> CMP + Phosphatidylglycerophosphate (R01801, EC 2.7.8.5). Catalysed by CDP-diacylglycerol---glycerol-3-phosphate 3-phosphatidyltransferase: LBU_0502.
Cardiolipin <=> Phosphatidylglycerol. 2 Phosphatidylglycerol <=> Cardiolipin + Glycerol (R07390, EC 2.7.8.-). Catalysed by cardiolipin synthase A/B: LBU_0130.
D-Glucose 6-phosphate <=> D-Glucose. ATP + D-Glucose <=> ADP + D-Glucose 6-phosphate (R00299, EC 2.7.1.2). Catalysed by glucokinase: LBU_0083.
D-Glucose 6-phosphate <=> D-Fructose 6-phosphate (R00771, EC 5.3.1.9). Catalysed by glucose-6-phosphate isomerase: LBU_0587.
Lactosylceramide <=> Glucosylceramide. Lactosylceramide + H2O <=> Glucosylceramide + D-Galactose (R03355, EC 3.2.1.23). Catalysed by beta-galactosidase: LBU_1026.
Cys-Gly <=> Glycine + L-Cysteine. Cys-Gly + H2O <=> L-Cysteine + Glycine (R00899, EC 3.4.11.2). Catalysed by aminopeptidase N: LBU_1702.
R-S-Cysteinylglycine <=> S-Substituted L-cysteine. R-S-Cysteinylglycine + H2O <=> S-Substituted L-cysteine + Glycine (R04951, EC 3.4.11.2). Catalysed by aminopeptidase N: LBU_1702.
Peptide <=> L-Proline. Peptide + H2O <=> L-Proline + Peptide (R00135, EC 3.4.11.5). Catalysed by proline iminopeptidase: LBU_1543, LBU_1556.
L-Asparagine <=> L-Aspartate. ATP + L-Aspartate + Ammonia <=> AMP + Diphosphate + L-Asparagine (R00483, EC 6.3.1.1). Catalysed by aspartate--ammonia ligase: LBU_1019.
L-Asparagine <=> L-Aspartate. L-Asparagine + H2O <=> L-Aspartate + Ammonia (R00485, EC 3.5.1.1). Catalysed by L-asparaginase: LBU_0251.
L-Asparagine <=> L-Aspartate. ATP + L-Aspartate + L-Glutamine + H2O <=> AMP + Diphosphate + L-Asparagine + L-Glutamate (R00578, EC 6.3.5.4). Catalysed by asparagine synthase (glutamine-hydrolysing): LBU_0163, LBU_0807.
ITP <=> IMP. ITP + H2O <=> IMP + Diphosphate (R00720, EC 3.6.1.66). Catalysed by XTP/dITP diphosphohydrolase: LBU_1361.
D-Ribose <=> D-Ribose 5-phosphate. ATP + D-Ribose <=> ADP + D-Ribose 5-phosphate (R01051, EC 2.7.1.15). Catalysed by ribokinase: LBU_0439, LBU_1448.
ADP-ribose <=> D-Ribose 5-phosphate. ADP-ribose + H2O <=> AMP + D-Ribose 5-phosphate (R01054, EC 3.6.1.13, 3.6.1.-). Catalysed by ADP-ribose diphosphatase: LBU_0643, LBU_1443.
Butanal <=> Butanoyl-CoA. Butanal + CoA + NAD+ <=> Butanoyl-CoA + NADH + H+ (R01172, EC 1.2.1.10). Catalysed by acetaldehyde dehydrogenase (acetylating): LBU_1457.
O-Acetyl-L-homoserine <=> L-Homocysteine. O-Acetyl-L-homoserine + Hydrogen sulfide <=> L-Homocysteine + Acetate (R01287, EC 2.5.1.49). Catalysed by O-acetylhomoserine (thiol)-lyase: LBU_0307.
Acyl-[acyl-carrier protein] <=> trans-2,3-Dehydroacyl-[acyl-carrier protein]. Acyl-[acyl-carrier protein] + NADP+ <=> trans-2,3-Dehydroacyl-[acyl-carrier protein] + NADPH + H+ (R01404, EC 1.3.1.10). Catalysed by enoyl-[acyl-carrier protein] reductase I: LBU_0771.
Cob(I)alamin <=> Cobamide coenzyme. ATP + Cob(I)alamin <=> Triphosphate + Cobamide coenzyme (R01492, EC 2.5.1.17). Catalysed by cob(I)alamin adenosyltransferase: LBU_0064.
Deoxycytidine <=> dCMP. dCMP + H2O <=> Deoxycytidine + Orthophosphate (R01664, EC 3.1.3.5). Catalysed by 5'-nucleotidase: LBU_1173.
O-Acetyl-L-homoserine <=> L-Homoserine. Acetyl-CoA + L-Homoserine <=> CoA + O-Acetyl-L-homoserine (R01776, EC 2.3.1.31). Catalysed by homoserine O-succinyltransferase/O-acetyltransferase: LBU_1006.
O-Acetyl-L-homoserine <=> L-Homocysteine. O-Acetyl-L-homoserine + Thiosulfate + Thioredoxin + H+ <=> L-Homocysteine + Sulfite + Thioredoxin disulfide + Acetate (R02026). Catalysed by cystathionine gamma-synthase: LBU_1229; O-acetylhomoserine (thiol)-lyase: LBU_0307.
Nicotinamide-beta-riboside <=> Nicotinamide D-ribonucleotide. Nicotinamide D-ribonucleotide + H2O <=> Nicotinamide-beta-riboside + Orthophosphate (R02323, EC 3.1.3.5). Catalysed by 5'-nucleotidase: LBU_1173.
Nicotinamide D-ribonucleotide <=> NAD+. NAD+ + H2O <=> AMP + Nicotinamide D-ribonucleotide (R00103, EC 3.6.1.22). Catalysed by NAD+ diphosphatase: LBU_0402.
Nicotinamide D-ribonucleotide <=> NAD+. ATP + Nicotinamide D-ribonucleotide <=> Diphosphate + NAD+ (R00137, EC 2.7.7.18). Catalysed by nicotinate-nucleotide adenylyltransferase: LBU_1284.
Deoxycytidine <=> Deoxyuridine. Deoxycytidine + H2O <=> Deoxyuridine + Ammonia (R02485, EC 3.5.4.5). Catalysed by cytidine deaminase: LBU_1070.
Deoxyuridine <=> dUMP. ATP + Deoxyuridine <=> ADP + dUMP (R02099, EC 2.7.1.21). Catalysed by thymidine kinase: LBU_0593.
Deoxyuridine <=> dUMP. dUMP + H2O <=> Deoxyuridine + Orthophosphate (R02102, EC 3.1.3.5). Catalysed by 5'-nucleotidase: LBU_1173.
beta-D-Fructose 6-phosphate <=> alpha-D-Glucose 6-phosphate. alpha-D-Glucose 6-phosphate <=> beta-D-Fructose 6-phosphate (R02740, EC 5.3.1.9). Catalysed by glucose-6-phosphate isomerase: LBU_0587.
2-Deoxy-D-ribose 5-phosphate <=> Deoxyribose. 2-Deoxy-D-ribose 5-phosphate + ADP <=> Deoxyribose + ATP (R02750, EC 2.7.1.15). Catalysed by ribokinase: LBU_0439, LBU_1448.
3-Oxoacyl-[acyl-carrier protein] <=> (3R)-3-Hydroxyacyl-[acyl-carrier protein]. (3R)-3-Hydroxyacyl-[acyl-carrier protein] + NADP+ <=> 3-Oxoacyl-[acyl-carrier protein] + NADPH + H+ (R02767, EC 1.1.1.100). Catalysed by 3-oxoacyl-[acyl-carrier protein] reductase: LBU_0499, LBU_0764.
(3R)-3-Hydroxyacyl-[acyl-carrier protein] <=> trans-2,3-Dehydroacyl-[acyl-carrier protein]. (3R)-3-Hydroxyacyl-[acyl-carrier protein] <=> trans-2,3-Dehydroacyl-[acyl-carrier protein] + H2O (R10208, EC 4.2.1.59). Catalysed by 3-hydroxyacyl-[acyl-carrier-protein] dehydratase: LBU_0767, LBU_1476.
UDP-N-acetylmuramoyl-L-alanine <=> UDP-N-acetylmuramoyl-L-alanyl-D-glutamate. ATP + UDP-N-acetylmuramoyl-L-alanine + D-Glutamate <=> ADP + Orthophosphate + UDP-N-acetylmuramoyl-L-alanyl-D-glutamate (R02783, EC 6.3.2.9). Catalysed by UDP-N-acetylmuramoylalanine--D-glutamate ligase: LBU_0633.
UDP-N-acetylmuramoyl-L-alanyl-gamma-D-glutamyl-L-lysine <=> UDPMurNAc(oyl-L-Ala-D-gamma-Glu-L-Lys-D-Ala-D-Ala). ATP + UDP-N-acetylmuramoyl-L-alanyl-gamma-D-glutamyl-L-lysine + D-Alanyl-D-alanine <=> ADP + Orthophosphate + UDPMurNAc(oyl-L-Ala-D-gamma-Glu-L-Lys-D-Ala-D-Ala) (R04573, EC 6.3.2.10). Catalysed by UDP-N-acetylmuramoyl-tripeptide--D-alanyl-D-alanine ligase: LBU_0287.
UDPMurNAc(oyl-L-Ala-D-gamma-Glu-L-Lys-D-Ala-D-Ala) <=> MurAc(oyl-L-Ala-D-gamma-Glu-L-Lys-D-Ala-D-Ala)-diphospho-undecaprenol. UDPMurNAc(oyl-L-Ala-D-gamma-Glu-L-Lys-D-Ala-D-Ala) + di-trans,poly-cis-Undecaprenyl phosphate <=> UMP + MurAc(oyl-L-Ala-D-gamma-Glu-L-Lys-D-Ala-D-Ala)-diphospho-undecaprenol (R05629, EC 2.7.8.13). Catalysed by phospho-N-acetylmuramoyl-pentapeptide-transferase: LBU_0632.
MurAc(oyl-L-Ala-D-gamma-Glu-L-Lys-D-Ala-D-Ala)-diphospho-undecaprenol <=> Undecaprenyl-diphospho-N-acetylmuramoyl-(N-acetylglucosamine)-L-alanyl-gamma-D-glutamyl-L-lysyl-D-alanyl-D-alanine. MurAc(oyl-L-Ala-D-gamma-Glu-L-Lys-D-Ala-D-Ala)-diphospho-undecaprenol + UDP-N-acetyl-alpha-D-glucosamine <=> Undecaprenyl-diphospho-N-acetylmuramoyl-(N-acetylglucosamine)-L-alanyl-gamma-D-glutamyl-L-lysyl-D-alanyl-D-alanine + UDP (R05662, EC 2.4.1.227). Catalysed by UDP-N-acetylglucosamine--N-acetylmuramyl-(pentapeptide) pyrophosphoryl-undecaprenol N-acetylglucosamine transferase: LBU_0634.
Undecaprenyl-diphospho-N-acetylmuramoyl-(N-acetylglucosamine)-L-alanyl-gamma-D-glutamyl-L-lysyl-D-alanyl-D-alanine <=> Undecaprenyl-diphospho-N-acetylmuramoyl-(N-acetylglucosamine)-L-alanyl-D-isoglutaminyl-L-lysyl-D-alanyl-D-alanine. ATP + Undecaprenyl-diphospho-N-acetylmuramoyl-(N-acetylglucosamine)-L-alanyl-gamma-D-glutamyl-L-lysyl-D-alanyl-D-alanine + Ammonia <=> ADP + Orthophosphate + Undecaprenyl-diphospho-N-acetylmuramoyl-(N-acetylglucosamine)-L-alanyl-D-isoglutaminyl-L-lysyl-D-alanyl-D-alanine (R05030, EC 6.3.5.13). Catalysed by lipid II isoglutaminyl synthase (glutamine-hydrolysing): LBU_1720; lipid II isoglutaminyl synthase (glutamine-hydrolysing): LBU_0592.
XTP <=> Xanthosine 5'-phosphate. XTP + H2O <=> Xanthosine 5'-phosphate + Diphosphate (R02720, EC 3.6.1.66). Catalysed by XTP/dITP diphosphohydrolase: LBU_1361.
Pantetheine <=> Pantetheine 4'-phosphate. ATP + Pantetheine <=> ADP + Pantetheine 4'-phosphate (R02971, EC 2.7.1.33). Catalysed by type I pantothenate kinase: LBU_1559.
3-Mercaptolactate <=> Mercaptopyruvate. 3-Mercaptolactate + NAD+ <=> Mercaptopyruvate + NADH + H+ (R03104, EC 1.1.1.27). Catalysed by L-lactate dehydrogenase: LBU_0059, LBU_0084.
UDP-N-acetylmuramoyl-L-alanine <=> UDP-N-acetylmuramate. ATP + UDP-N-acetylmuramate + L-Alanine <=> ADP + Orthophosphate + UDP-N-acetylmuramoyl-L-alanine (R03193, EC 6.3.2.8). Catalysed by UDP-N-acetylmuramate--alanine ligase: LBU_1304.
O-Acetyl-L-homoserine <=> L-Cystathionine. O-Acetyl-L-homoserine + L-Cysteine <=> L-Cystathionine + Acetate (R03217, EC 2.5.1.48). Catalysed by cystathionine gamma-synthase: LBU_1229.
2',3'-Cyclic AMP <=> 3'-AMP. 2',3'-Cyclic AMP + H2O <=> 3'-AMP (R03537, EC 3.1.4.16). Catalysed by 2',3'-cyclic-nucleotide 2'-phosphodiesterase / 3'-nucleotidase: LBU_0706.
3'-AMP <=> Adenosine. 3'-AMP + H2O <=> Adenosine + Orthophosphate (R01562, EC 3.1.3.6). Catalysed by 2',3'-cyclic-nucleotide 2'-phosphodiesterase / 3'-nucleotidase: LBU_0706.
2',3'-Cyclic UMP <=> 3'-UMP. 2',3'-Cyclic UMP + H2O <=> 3'-UMP (R03538, EC 3.1.4.16). Catalysed by 2',3'-cyclic-nucleotide 2'-phosphodiesterase / 3'-nucleotidase: LBU_0706.
3'-UMP <=> Uridine. 3'-UMP + H2O <=> Uridine + Orthophosphate (R01877, EC 3.1.3.6). Catalysed by 2',3'-cyclic-nucleotide 2'-phosphodiesterase / 3'-nucleotidase: LBU_0706.
Carbamate <=> Carbamoyl phosphate. ATP + Carbamate <=> ADP + Carbamoyl phosphate (R01395, EC 6.3.5.5). Catalysed by carbamoyl-phosphate synthase large subunit: LBU_0873, LBU_0908, LBU_0959, LBU_1725; carbamoyl-phosphate synthase small subunit: LBU_0872, LBU_0909, LBU_0958, LBU_1726.
L-Selenocysteine <=> L-Alanine + Hydrogen selenide. L-Selenocysteine + Reduced acceptor <=> Hydrogen selenide + L-Alanine + Acceptor (R03599, EC 4.4.1.16). Catalysed by cysteine desulfurase / selenocysteine lyase: LBU_0801.
Glutaminyl-tRNA <=> L-Glutamyl-tRNA(Gln). Glutaminyl-tRNA + L-Glutamate + Orthophosphate + ADP <=> L-Glutamyl-tRNA(Gln) + L-Glutamine + ATP + H2O (R03905, EC 6.3.5.7). Catalysed by aspartyl-tRNA(Asn)/glutamyl-tRNA(Gln) amidotransferase subunit A: LBU_0387; aspartyl-tRNA(Asn)/glutamyl-tRNA(Gln) amidotransferase subunit B: LBU_0388; aspartyl-tRNA(Asn)/glutamyl-tRNA(Gln) amidotransferase subunit C: LBU_0386.
L-Glutamyl-tRNA(Gln) <=> L-Glutamate. ATP + L-Glutamate + tRNA(Gln) <=> AMP + Diphosphate + L-Glutamyl-tRNA(Gln) (R03651, EC 6.1.1.24). Catalysed by nondiscriminating glutamyl-tRNA synthetase: LBU_1438.
2',3'-Cyclic CMP <=> 3'-CMP. 2',3'-Cyclic CMP + H2O <=> 3'-CMP (R03929, EC 3.1.4.16). Catalysed by 2',3'-cyclic-nucleotide 2'-phosphodiesterase / 3'-nucleotidase: LBU_0706.
3'-CMP <=> Cytidine. 3'-CMP + H2O <=> Cytidine + Orthophosphate (R02370, EC 3.1.3.6). Catalysed by 2',3'-cyclic-nucleotide 2'-phosphodiesterase / 3'-nucleotidase: LBU_0706.
L-Selenocysteine <=> L-Selenocystathionine. O-Phosphorylhomoserine + L-Selenocysteine <=> L-Selenocystathionine + Orthophosphate (R04944, EC 2.5.1.48). Catalysed by cystathionine gamma-synthase: LBU_1229.
L-Selenocystathionine <=> Selenohomocysteine. L-Selenocystathionine + H2O <=> Selenohomocysteine + Ammonia + Pyruvate (R04941, EC 4.4.1.13). Catalysed by cysteine-S-conjugate beta-lyase: LBU_1137; cysteine-S-conjugate beta-lyase: LBU_1014.
Selenohomocysteine <=> L-Selenomethionine. Selenohomocysteine + 5-Methyltetrahydropteroyltri-L-glutamate <=> L-Selenomethionine + Tetrahydropteroyltri-L-glutamate (R09365, EC 2.1.1.14). Catalysed by 5-methyltetrahydropteroyltriglutamate--homocysteine methyltransferase: LBU_1132.
L-Selenomethionine <=> Selenomethionyl-tRNA(Met). ATP + L-Selenomethionine + tRNA(Met) <=> AMP + Diphosphate + Selenomethionyl-tRNA(Met) (R04773, EC 6.1.1.10). Catalysed by methionyl-tRNA synthetase: LBU_0272.
L-Selenocysteine <=> L-Selenocystathionine. O-Succinyl-L-homoserine + L-Selenocysteine <=> L-Selenocystathionine + Succinate (R04946, EC 2.5.1.48). Catalysed by cystathionine gamma-synthase: LBU_1229.
2',3'-Cyclic GMP <=> Guanosine 3'-phosphate. 2',3'-Cyclic GMP + H2O <=> Guanosine 3'-phosphate (R05135, EC 3.1.4.16). Catalysed by 2',3'-cyclic-nucleotide 2'-phosphodiesterase / 3'-nucleotidase: LBU_0706.
Guanosine 3'-phosphate <=> Guanosine. Guanosine 3'-phosphate + H2O <=> Guanosine + Orthophosphate (R02148, EC 3.1.3.6). Catalysed by 2',3'-cyclic-nucleotide 2'-phosphodiesterase / 3'-nucleotidase: LBU_0706.
D-Sorbitol <=> Sorbitol 6-phosphate. Protein N(pi)-phospho-L-histidine + D-Sorbitol <=> Protein histidine + Sorbitol 6-phosphate (R05820, EC 2.7.1.198). Catalysed by glucitol/sorbitol PTS system EIIA component: LBU_0492.
FADH2 <=> FAD. FADH2 + NAD+ <=> FAD + NADH + H+ (R09748, EC 1.5.1.36). Catalysed by flavin reductase (NADH) subunit 1: LBU_1677; flavin reductase (NADH) subunit 2: LBU_1676.
Reduced riboflavin <=> Riboflavin. Reduced riboflavin + NAD+ <=> Riboflavin + NADH + H+ (R09750, EC 1.5.1.36). Catalysed by flavin reductase (NADH) subunit 1: LBU_1677; flavin reductase (NADH) subunit 2: LBU_1676.
(S)-2-Aminobutanoate <=> 2-Oxobutanoate. (S)-2-Aminobutanoate + 2-Oxoglutarate <=> 2-Oxobutanoate + L-Glutamate (R10991, EC 2.6.1.42). Catalysed by branched-chain amino acid aminotransferase: LBU_1116.
Acyl-[acyl-carrier protein] <=> Acyl phosphate. Acyl-[acyl-carrier protein] + Orthophosphate <=> Acyl phosphate + Acyl-carrier protein (R12240, EC 2.3.1.274). Catalysed by phosphate acyltransferase: LBU_1194.
Acyl-[acyl-carrier protein] + Malonyl-[acyl-carrier protein] <=> 3-Oxoacyl-[acyl-carrier protein] + CO2 + Acyl-carrier protein (R02768, EC 2.3.1.179). Catalysed by 3-oxoacyl-[acyl-carrier-protein] synthase II: LBU_0765.

[Other genes on the map]
LBU_1113: Cation-transporting ATPase [K01535; EC 7.1.2.1]
LBU_0598: H+-transporting ATP synthase chain A [K02108]
LBU_0600: H+-transporting ATP synthase chain B [K02109]
LBU_0599: F1F0-ATPase subunit C [K02110]
LBU_0602: ATP synthase alpha subunit [K02111; EC 7.1.2.2, 7.2.2.1]
LBU_0604: ATP synthase beta subunit [K02112; EC 7.1.2.2, 7.2.2.1]
LBU_0601: F1F0-ATPase subunit delta [K02113]
LBU_0605: ATP synthase epsilon chain [K02114]
LBU_0603: F1F0-ATPase subunit gamma [K02115]
LBU_1775: Glucosamine-6-P isomerase [K02564; EC 3.5.99.6]
LBU_0862: Penicillin-binding protein 1A [K05366; EC 2.4.99.28, 3.4.16.4]
LBU_1335: D-alanyl-d-alanine carboxypeptidase [K07258; EC 3.4.16.4]
LBU_0631: Penicillin-binding protein [K08724]
LBU_1323: Penicillin-binding protein [K12555; EC 2.4.99.28, 3.4.16.4]
LBU_1269: Penicillin-binding protein [K21465]

[Modules complete in this genome]
Cysteine biosynthesis, serine => cysteine (M00021)
C10-C20 isoprenoid biosynthesis, bacteria (M00364)
De novo purine biosynthesis, PRPP + glutamine => IMP (M00048)
Glycolysis, core module involving three-carbon compounds (M00002)
PRPP biosynthesis, ribose-5P => PRPP (M00005)
Pentose phosphate pathway, oxidative phase, glucose-6P => ribulose-5P (M00006)
Glycolysis (Embden-Meyerhof pathway), glucose => pyruvate (M00001)
Lysine biosynthesis, acetyl-DAP pathway, aspartate => lysine (M00525)
Methionine biosynthesis, aspartate => homoserine => methionine (M00017)
Threonine biosynthesis, aspartate => homoserine => threonine (M00018)
Coenzyme A biosynthesis, pantothenate => CoA (M00120)
UDP-Glc biosynthesis, Glc => UDP-Glc (M00549)
F-type ATPase, prokaryotes and chloroplasts (M00157)
Phosphate acetyltransferase-acetate kinase pathway, acetyl-CoA => acetate (M00579)
Fatty acid biosynthesis, initiation (M00082)
Fatty acid biosynthesis, elongation (M00083)
UDP-GlcNAc biosynthesis, prokaryotes, Fru-6P => UDP-GlcNAc (M00909)
UDP-MurNAc biosynthesis, Fru-6P => UDP-MurNAc (M00995)
UDP-Galf biosynthesis, UDP-Glc => UDP-Galf (M01004)

[Related pathways]
Glycolysis / Gluconeogenesis; Citrate cycle (TCA cycle); Pentose phosphate pathway; Pentose and glucuronate interconversions; Fructose and mannose metabolism; Galactose metabolism; Fatty acid biosynthesis; Fatty acid degradation; Ubiquinone and other terpenoid-quinone biosynthesis; Oxidative phosphorylation; Arginine biosynthesis; Purine metabolism; Pyrimidine metabolism; Alanine, aspartate and glutamate metabolism; Glycine, serine and threonine metabolism; Monobactam biosynthesis; Cysteine and methionine metabolism; Valine, leucine and isoleucine degradation; Valine, leucine and isoleucine biosynthesis; Lysine biosynthesis; Arginine and proline metabolism; Benzoate degradation; Phenylalanine, tyrosine and tryptophan biosynthesis; Taurine and hypotaurine metabolism; Selenocompound metabolism; Cyanoamino acid metabolism; D-Amino acid metabolism; Glutathione metabolism; Starch and sucrose metabolism; Other glycan degradation; Amino sugar and nucleotide sugar metabolism; Streptomycin biosynthesis; Polyketide sugar unit biosynthesis; Acarbose and validamycin biosynthesis; O-Antigen nucleotide sugar biosynthesis; O-Antigen repeat unit biosynthesis; Exopolysaccharide biosynthesis; Peptidoglycan biosynthesis; Teichoic acid biosynthesis; Glycerolipid metabolism; Glycerophospholipid metabolism; Pyruvate metabolism; Glyoxylate and dicarboxylate metabolism; Propanoate metabolism; Butanoate metabolism; One carbon pool by folate; Methane metabolism; Carbon fixation by Calvin cycle; Other carbon fixation pathways; Thiamine metabolism; Riboflavin metabolism; Vitamin B6 metabolism; Nicotinate and nicotinamide metabolism; Pantothenate and CoA biosynthesis; Biotin metabolism; Folate biosynthesis; Porphyrin metabolism; Terpenoid backbone biosynthesis; Nitrogen metabolism; Sulfur metabolism
